One subsystem of 1310.8 (emmamglass/PATHGENN), a genome-scale metabolic model of Streptococcus sobrinus: 3 reactions and 6 genes.
The model file names no subsystems; reactions are grouped by the subsystem or pathway that their identifiers have in BiGG, VMH, KEGG or MetaCyc, so a group may be only a fragment of its pathway.
Gene identifiers with a prefix, such as rrs:RoseRS_2559, appear to be sequence matches in KEGG and can belong to other species.

1. ALAR, EC 5.1.1.1
   L-Alanine <-> D-Alanine  (cytosol)
   Genes: rrs:RoseRS_2559 or ssob:DK181_02175 or ckp:ckrop_1741

2. ALAALAr, EC 6.3.2.4
   2 D-Alanine + ATP -> Ala-Ala + ADP + Phosphate + H+  (cytosol)
   Genes: ssob:DK181_07240

3. D-Alanine:poly(ribitol phosphate) ligase (AMP-forming), EC 6.1.1.13
   (Ribitol phosphate)n + ATP + D-Alanine <-> O-D-Alanyl-poly(ribitol phosphate) + PPi + AMP + H+  (cytosol)
   Genes: ssob:DK181_01370 or ssob:DK181_01360

Subsystem: D-Alanine metabolism